Benzoate degradation in Escherichia coli KTE143
Subsystem of AGORA2 Escherichia coli KTE143, a genome-scale metabolic model of Escherichia coli KTE143, version 2.01. It holds 3 reactions and 2 genes.

reaction | equation | compartment | EC | gene rule | PMID
3-oxoadipyl-CoA thiolase | Coenzyme A + 3-Oxoadipyl-CoA -> Acetyl-CoA + Succinyl-CoA | cytosol | 2.3.1.174 | - | -
1,2-dihydrodihydroxybenzoate dehydrogenase | cis-1,2-dihydroxycyclohexa-3,5-diene-1-carboxylate + Nicotinamide adenine dinucleotide -> Catechol + Carbon dioxide + proton + Nicotinamide adenine dinucleotide - reduced | cytosol | 1.3.1.25 | WP_000347633.1 | -
benzoylformate carboxy-lyase | Benzoylformate + proton <-> Benzaldehyde + Carbon dioxide | cytosol | - | A1YW_RS13195 | -